Butanoate metabolism - Pseudoalteromonas sp. Bsw20308
KEGG pathway pbw00650
Organism: Pseudoalteromonas sp. Bsw20308 (Prokaryotes > Bacteria > other Gammaproteobacteria > Pseudoalteromonas)
Projected from a reference pathway through KEGG orthologs, so not all of it need apply to this organism.
Class: Metabolism > Carbohydrate metabolism

Reactions
  Acetyl-CoA <=> Acetoacetyl-CoA. 2 Acetyl-CoA <=> CoA + Acetoacetyl-CoA (R00238, EC 2.3.1.9). Catalysed by acetyl-CoA C-acetyltransferase: D172_009020.
  (S)-3-Hydroxy-3-methylglutaryl-CoA => Acetoacetate + Acetyl-CoA. (S)-3-Hydroxy-3-methylglutaryl-CoA <=> Acetyl-CoA + Acetoacetate (R01360, EC 4.1.3.4). Catalysed by hydroxymethylglutaryl-CoA lyase: D172_009050.
  Succinate semialdehyde => Succinate. Succinate semialdehyde + NAD+ + H2O <=> Succinate + NADH + H+ (R00713, EC 1.2.1.16). Catalysed by succinate-semialdehyde dehydrogenase / glutarate-semialdehyde dehydrogenase: D172_004110, D172_007740, gabD (D172_015475).
  Succinate semialdehyde => Succinate. Succinate semialdehyde + NADP+ + H2O <=> Succinate + NADPH + H+ (R00714, EC 1.2.1.16, 1.2.1.79). Catalysed by succinate-semialdehyde dehydrogenase / glutarate-semialdehyde dehydrogenase: D172_004110, D172_007740, gabD.
  Acetoacetate <=> Acetoacetyl-CoA. Succinyl-CoA + Acetoacetate <=> Succinate + Acetoacetyl-CoA (R00410, EC 2.8.3.5). Catalysed by 3-oxoacid CoA-transferase subunit A: D172_009055; 3-oxoacid CoA-transferase subunit B: D172_009060.
  Succinate <=> Fumarate. Quinone + Succinate <=> Hydroquinone + Fumarate (R02164, EC 1.3.5.1). Catalysed by succinate dehydrogenase flavoprotein subunit: sdhA (D172_008340); succinate dehydrogenase iron-sulfur subunit: sdhB (D172_008345); succinate dehydrogenase cytochrome b subunit: D172_008330; succinate dehydrogenase membrane anchor subunit: sdhD (D172_008335).
  Pyruvate => (S)-2-Acetolactate. (S)-2-Acetolactate + CO2 <=> 2 Pyruvate (R00226, EC 2.2.1.6). Catalysed by acetolactate synthase I/II/III large subunit: D172_016115, D172_019670; acetolactate synthase I/III small subunit: ilvH (D172_019665); acetolactate synthase II small subunit: D172_016110.
  (R)-Acetoin <=> (R,R)-Butane-2,3-diol. (R,R)-Butane-2,3-diol + NAD+ <=> (R)-Acetoin + NADH + H+ (R02946, EC 1.1.1.4). Catalysed by (R,R)-butanediol dehydrogenase / meso-butanediol dehydrogenase / diacetyl reductase: D172_009230.
  Diacetyl => (R)-Acetoin. (R)-Acetoin + NAD+ <=> Diacetyl + NADH + H+ (R02855, EC 1.1.1.303). Catalysed by (R,R)-butanediol dehydrogenase / meso-butanediol dehydrogenase / diacetyl reductase: D172_009230.
  Crotonoyl-CoA => Butanoyl-CoA. Butanoyl-CoA + NAD+ <=> Crotonoyl-CoA + NADH + H+ (R01171, EC 1.3.1.44). Catalysed by enoyl-[acyl-carrier protein] reductase / trans-2-enoyl-CoA reductase (NAD+): D172_004900.
  Crotonoyl-CoA <=> (S)-3-Hydroxybutanoyl-CoA. (S)-3-Hydroxybutanoyl-CoA <=> Crotonoyl-CoA + H2O (R03026, EC 4.2.1.17). Catalysed by 3-hydroxyacyl-CoA dehydrogenase / enoyl-CoA hydratase / 3-hydroxybutyryl-CoA epimerase: fadJ (D172_012915); 3-hydroxyacyl-CoA dehydrogenase / enoyl-CoA hydratase / 3-hydroxybutyryl-CoA epimerase / enoyl-CoA isomerase: fadB (D172_000125).
  (S)-3-Hydroxybutanoyl-CoA <=> Acetoacetyl-CoA. (S)-3-Hydroxybutanoyl-CoA + NAD+ <=> Acetoacetyl-CoA + NADH + H+ (R01975, EC 1.1.1.35). Catalysed by 3-hydroxyacyl-CoA dehydrogenase / enoyl-CoA hydratase / 3-hydroxybutyryl-CoA epimerase: fadJ; 3-hydroxyacyl-CoA dehydrogenase / enoyl-CoA hydratase / 3-hydroxybutyryl-CoA epimerase / enoyl-CoA isomerase: fadB.
  (S)-3-Hydroxybutanoyl-CoA <=> (R)-3-Hydroxybutanoyl-CoA (R03276, EC 5.1.2.3). Catalysed by 3-hydroxyacyl-CoA dehydrogenase / enoyl-CoA hydratase / 3-hydroxybutyryl-CoA epimerase: fadJ; 3-hydroxyacyl-CoA dehydrogenase / enoyl-CoA hydratase / 3-hydroxybutyryl-CoA epimerase / enoyl-CoA isomerase: fadB.
  Glutaconyl-1-CoA => Crotonoyl-CoA. Glutaconyl-1-CoA <=> Crotonoyl-CoA + CO2 (R03028, EC 1.3.8.6, 7.2.4.5). Catalysed by carboxybiotin decarboxylase: D172_003605.
  meso-2,3-Butanediol <=> (S)-Acetoin. meso-2,3-Butanediol + NAD+ <=> (S)-Acetoin + NADH + H+ (R10504, EC 1.1.1.-). Catalysed by (R,R)-butanediol dehydrogenase / meso-butanediol dehydrogenase / diacetyl reductase: D172_009230.
